One subsystem of Homo sapiens (draeger-lab/SBTabEditor), a genome-scale metabolic model of Homo sapiens: 2641 reactions and 289 genes (part 15 of 16).

2310. ATP-binding Cassette (ABC) TCDB:3.A.1.211.1
   ATP [cytosol] + Dodecanoate (n-C12:0) [cytosol] + H2O [cytosol] -> ADP [cytosol] + Dodecanoate (n-C12:0) [extracellular space] + H+ [cytosol] + Phosphate [cytosol]
   MetaNetX MNXR105499

2311. Fatty acid transport via diffusion
   Dihomo-gamma-linolenic acid (n-6) [extracellular space] <-> Dihomo-gamma-linolenic acid (n-6) [cytosol]
   Genes: SLC27A5
   MetaNetX MNXR97504

2312. ATP-binding Cassette (ABC) TCDB:3.A.1.211.1
   ATP [cytosol] + Dihomo-gamma-linolenic acid (n-6) [cytosol] + H2O [cytosol] -> ADP [cytosol] + Dihomo-gamma-linolenic acid (n-6) [extracellular space] + H+ [cytosol] + Phosphate [cytosol]
   Genes: ABCA1
   MetaNetX MNXR105496

2313. Fatty acid transport via diffusion
   Eicosatetranoic acid [extracellular space] <-> Eicosatetranoic acid [cytosol]
   MetaNetX MNXR97912

2314. HMR 0359
   ATP [cytosol] + Eicosatetranoic acid [cytosol] + H2O [cytosol] -> ADP [cytosol] + Eicosatetranoic acid [extracellular space] + H+ [cytosol] + Phosphate [cytosol]
   Genes: ABCA1

2315. Fatty acid transport via diffusion
   Elaidic acid [extracellular space] <-> Elaidic acid [cytosol]
   Genes: SLC27A2
   MetaNetX MNXR97915

2316. ATP-binding Cassette (ABC) TCDB:3.A.1.211.1
   ATP [cytosol] + Elaidic acid [cytosol] + H2O [cytosol] -> ADP [cytosol] + Elaidic acid [extracellular space] + H+ [cytosol] + Phosphate [cytosol]
   Genes: ABCA1
   MetaNetX MNXR105491

2317. Fatty acid electroneutral transport
   Hexadecanoate (n-C16:0) [cytosol] + Sodium [cytosol] <-> Hexadecanoate (n-C16:0) [extracellular space] + Sodium [extracellular space]
   Genes: SLC27A1 or SLC27A1 or SLC27A4 or SLC27A3
   MetaNetX MNXR99450

2318. Hexadecanoate  n C160  transport in via uniport
   Hexadecanoate (n-C16:0) [extracellular space] <-> Hexadecanoate (n-C16:0) [cytosol]
   Genes: SLC27A5
   Rhea 45256, 45257; MetaNetX MNXR99101

2319. ATP-binding Cassette (ABC) TCDB:3.A.1.211.1
   ATP [cytosol] + H2O [cytosol] + Hexadecanoate (n-C16:0) [cytosol] -> ADP [cytosol] + H+ [cytosol] + Hexadecanoate (n-C16:0) [extracellular space] + Phosphate [cytosol]
   Genes: ABCA1
   MetaNetX MNXR105487

2320. Uptake of Hexadecanoate by the enterocytes, EC 6.2.1.3
   ATP [cytosol] + CoA [cytosol] + Hexadecanoate (n-C16:0) [extracellular space] -> AMP [cytosol] + Palmitoyl-CoA (n-C16:0CoA) [cytosol] + Diphosphate [cytosol]
   Genes: SLC27A4
   MetaNetX MNXR102341

2321. Fatty acid transport via diffusion
   Hexacosanoate n C260 [extracellular space] <-> Hexacosanoate n C260 [cytosol]
   MetaNetX MNXR99122

2322. HMR 0343
   ATP [cytosol] + H2O [cytosol] + Hexacosanoate n C260 [cytosol] -> ADP [cytosol] + H+ [cytosol] + Hexacosanoate n C260 [extracellular space] + Phosphate [cytosol]
   Genes: ABCA1

2323. Fatty acid transport via diffusion
   Heptadecanoate C170 [extracellular space] <-> Heptadecanoate C170 [cytosol]
   MetaNetX MNXR100688

2324. HMR 0239
   ATP [cytosol] + H2O [cytosol] + Heptadecanoate C170 [cytosol] -> ADP [cytosol] + H+ [cytosol] + Heptadecanoate C170 [extracellular space] + Phosphate [cytosol]
   Genes: ABCA1

2325. Fatty acid electroneutral transport
   Lignoceric acid [cytosol] + Sodium [cytosol] <-> Lignoceric acid [extracellular space] + Sodium [extracellular space]
   Genes: SLC27A5 or SLC27A2
   MetaNetX MNXR99457

2326. Fatty acid transport via diffusion
   Lignoceric acid [extracellular space] <-> Lignoceric acid [cytosol]
   Genes: SLC27A2
   MetaNetX MNXR101065

2327. ATP-binding Cassette (ABC) TCDB:3.A.1.211.1
   ATP [cytosol] + H2O [cytosol] + Lignoceric acid [cytosol] -> ADP [cytosol] + H+ [cytosol] + Lignoceric acid [extracellular space] + Phosphate [cytosol]
   Genes: ABCA1
   MetaNetX MNXR105494

2328. Lignocerate Transport by FATP
   ATP [cytosol] + CoA [cytosol] + Lignoceric acid [extracellular space] -> AMP [cytosol] + Diphosphate [cytosol] + Tetracosanoyl CoA n C240CoA [cytosol]
   Genes: SLC27A1 or SLC27A2

2329. Fatty acid transport via diffusion
   Linoelaidic acid (all trans C18:2) [extracellular space] <-> Linoelaidic acid (all trans C18:2) [cytosol]
   MetaNetX MNXR101103

2330. HMR 0277
   ATP [cytosol] + H2O [cytosol] + Linoelaidic acid (all trans C18:2) [cytosol] -> ADP [cytosol] + H+ [cytosol] + Linoelaidic acid (all trans C18:2) [extracellular space] + Phosphate [cytosol]
   Genes: ABCA1

2331. Linoleic acid (n-C18:2) transport in via diffusion
   Linoleic acid (all cis C18:2) n-6 [extracellular space] <-> Linoleic acid (all cis C18:2) n-6 [cytosol]
   Genes: SLC27A5
   Rhea 45264, 45265; MetaNetX MNXR101107

2332. ATP-binding Cassette (ABC) TCDB:3.A.1.211.1
   ATP [cytosol] + H2O [cytosol] + Linoleic acid (all cis C18:2) n-6 [cytosol] -> ADP [cytosol] + H+ [cytosol] + Linoleic acid (all cis C18:2) n-6 [extracellular space] + Phosphate [cytosol]
   Genes: ABCA1
   MetaNetX MNXR105490

2333. Uptake of linoleic acid by the enterocytes
   ATP [cytosol] + CoA [cytosol] + Linoleic acid (all cis C18:2) n-6 [extracellular space] -> AMP [cytosol] + Linoleic coenzyme A [cytosol] + Diphosphate [cytosol]
   Genes: SLC27A4
   MetaNetX MNXR101075

2334. HMR 0017
   Smcfa-Blood-Pool -> 0.125 Nonanoate + 0.125 Heptylic Acid + 0.125 Undecylic Acid + 0.125 Valeric Acid + 0.125 Butyrate (n-C4:0) + 0.125 Caproic Acid + 0.125 Decanoate (n-C10:0) + 0.125 Octanoate (n-C8:0)  (extracellular space)

2335. HMR 0176
   Nonanoate [extracellular space] <-> Nonanoate [cytosol]
   Genes: FABP12 or FABP6 or FABP5 or FABP1 or SLC27A3 or SLC27A1 or SLC27A6 or FABP3 or CD36 or FABP2 or FABP7 or SLC27A4 or FABP4 or FABP9

2336. HMR 0170
   Heptylic Acid [extracellular space] <-> Heptylic Acid [cytosol]
   Genes: FABP12 or FABP6 or FABP5 or FABP1 or SLC27A3 or SLC27A1 or SLC27A6 or FABP3 or CD36 or FABP2 or FABP7 or SLC27A4 or FABP4 or FABP9

2337. HMR 0183
   Undecylic Acid [extracellular space] <-> Undecylic Acid [cytosol]
   Genes: FABP12 or FABP6 or FABP5 or FABP1 or SLC27A3 or SLC27A1 or SLC27A6 or FABP3 or CD36 or FABP2 or FABP7 or SLC27A4 or FABP4 or FABP9

2338. HMR 0164
   Valeric Acid [extracellular space] <-> Valeric Acid [cytosol]
   Genes: FABP12 or FABP6 or FABP5 or FABP1 or SLC27A3 or SLC27A1 or SLC27A6 or FABP3 or CD36 or FABP2 or FABP7 or SLC27A4 or FABP4 or FABP9

2339. HMR 0167
   Caproic Acid [extracellular space] <-> Caproic Acid [cytosol]
   Genes: FABP12 or FABP6 or FABP5 or FABP1 or SLC27A3 or SLC27A1 or SLC27A6 or FABP3 or CD36 or FABP2 or FABP7 or SLC27A4 or FABP4 or FABP9

2340. Octanoate transport via diffusion
   Octanoate (n-C8:0) [extracellular space] <-> Octanoate (n-C8:0) [cytosol]
   Rhea 29759, 29760; MetaNetX MNXR99126

2341. HMR 0019
   Cholesterol ester (from FULLR2) [extracellular space] -> Cholesterol ester (from FULLR2) [lysosome]
   Genes: SCARB1

2342. HMR 0317
   ATP [cytosol] + Behenate, Docosanoate [cytosol] + H2O [cytosol] -> ADP [cytosol] + Behenate, Docosanoate [extracellular space] + H+ [cytosol] + Phosphate [cytosol]
   Genes: ABCA1

2343. HMR 0321
   ATP [cytosol] + 13Z)-13-docosenoic acid [cytosol] + H2O [cytosol] -> ADP [cytosol] + 13Z)-13-docosenoic acid [extracellular space] + H+ [cytosol] + Phosphate [cytosol]
   Genes: ABCA1

2344. HMR 0770
   Glucocerebroside (homo sapiens) [cytosol] <-> Glucocerebroside (homo sapiens) [extracellular space]
   Genes: GLTP

2345. Endocytosis of Glucosylceramide
   ATP [golgi apparatus] + Glucocerebroside (homo sapiens) [extracellular space] + H2O [golgi apparatus] -> ADP [golgi apparatus] + Glucocerebroside (homo sapiens) [golgi apparatus] + H+ [golgi apparatus] + Phosphate [golgi apparatus]

2346. Vesicle Transport of Glucosylceramide from Golgi to Extracellular
   Glucocerebroside (homo sapiens) [golgi apparatus] -> Glucocerebroside (homo sapiens) [extracellular space]

2347. Endocytosis of Glucosylceramide
   ATP [lysosome] + Glucocerebroside (homo sapiens) [extracellular space] + H2O [lysosome] -> ADP [lysosome] + Glucocerebroside (homo sapiens) [lysosome] + H+ [lysosome] + Phosphate [lysosome]

2348. HMR 1897
   ATP [endoplasmic reticulum] + Bilirubin monoglucuronide [endoplasmic reticulum] + H2O [endoplasmic reticulum] -> ADP [endoplasmic reticulum] + Bilirubin monoglucuronide [extracellular space] + H+ [endoplasmic reticulum] + Phosphate [endoplasmic reticulum]
   Genes: ABCC2 or ABCC1

2349. Succinate transport via sodium symport
   3 Sodium [extracellular space] + Succinate [extracellular space] -> 3 Sodium [cytosol] + Succinate [cytosol]
   Genes: SLC13A3
   MetaNetX MNXR104625

2350. Citrate transport via sodium symport (1:3)
   Citrate [extracellular space] + 3 Sodium [extracellular space] -> Citrate [cytosol] + 3 Sodium [cytosol]
   Genes: SLC7A6 or SLC13A3
   MetaNetX MNXR96750

2351. HMR 6359
   Deoxyguanosine [extracellular space] + 2 Sodium [extracellular space] -> Deoxyguanosine [cytosol] + 2 Sodium [cytosol]
   Genes: SLC28A3

2352. HMR 6362
   Deoxyuridine [extracellular space] + 2 Sodium [extracellular space] -> Deoxyuridine [cytosol] + 2 Sodium [cytosol]
   Genes: SLC28A3

2353. HMR 6363
   Deoxyadenosine [extracellular space] + 2 Sodium [extracellular space] -> Deoxyadenosine [cytosol] + 2 Sodium [cytosol]
   Genes: SLC28A3

2354. HMR 6364
   Deoxycytidine [extracellular space] + 2 Sodium [extracellular space] -> Deoxycytidine [cytosol] + 2 Sodium [cytosol]
   Genes: SLC28A3

2355. HMR 6365
   Deoxyinosine [extracellular space] + 2 Sodium [extracellular space] -> Deoxyinosine [cytosol] + 2 Sodium [cytosol]
   Genes: SLC28A3

2356. HMR 7898
   ITP [cytosol] <-> ITP [extracellular space]

2357. HMR 7900
   DITP(4-) [cytosol] <-> DITP(4-) [extracellular space]

2358. HMR 7906
   Dihydroneopterin [cytosol] <-> Dihydroneopterin [extracellular space]

2359. HMR 8023
   Peptidyl-L-lysine [cytosol] <-> Peptidyl-L-lysine [extracellular space]

2360. HMR 8056
   Hnifedipine c [cytosol] <-> Hnifedipine c [extracellular space]

2361. HMR 8374
   Chtn c [cytosol] <-> Chtn c [extracellular space]

2362. HMR 8567
   Maltodecaose [cytosol] <-> Maltodecaose [extracellular space]

2363. Galactose transport via sodium symport
   D-Galactose [extracellular space] + 2 Sodium [extracellular space] -> D-Galactose [cytosol] + 2 Sodium [cytosol]
   Genes: SLC5A1
   MetaNetX MNXR100029

2364. HMR 9175
   Itaconate [cytosol] <-> Itaconate [extracellular space]

2365. HMR 9184
   Adenosine-5'-Diphosphate-D-Mannose [cytosol] <-> Adenosine-5'-Diphosphate-D-Mannose [extracellular space]

2366. HMR 9185
   D-Ribulose [cytosol] <-> D-Ribulose [extracellular space]

2367. HMR 9187
   D-Glucose 1,6-Bisphosphate [cytosol] <-> D-Glucose 1,6-Bisphosphate [extracellular space]

2368. HMR 9188
   Hyodesoxycholic Acid [cytosol] <-> Hyodesoxycholic Acid [extracellular space]

2369. HMR 9189
   Glycodeoxycholic Acid [cytosol] <-> Glycodeoxycholic Acid [extracellular space]

2370. HMR 9191
   D-Serine [extracellular space] -> D-Serine [cytosol]
   Genes: SLC7A10 or SLC3A2

2371. HMR 9608
   Lipoate [extracellular space] + 2 Sodium [extracellular space] -> Lipoate [cytosol] + 2 Sodium [cytosol]
   Genes: SLC5A6

2372. HMR 9610
   Sodium [extracellular space] + Succinate [extracellular space] -> Sodium [cytosol] + Succinate [cytosol]
   Genes: SLC13A2

2373. HMR 9619
   Creatinine [extracellular space] + H+ [extracellular space] -> Creatinine [cytosol] + H+ [cytosol]
   Genes: SLC47A1 or SLC47A2

2374. HMR 9621
   2-[(4R)-4-[(1S,2S,5R,7R,10R,11S,14R,15R)-2,15-dimethyl-5-(sulfonatooxy)tetracyclo[8.7.0.0^{2,7}.0^{11,15}]heptadecan-14-yl]pentanamido]ethane-1-sulfonate [extracellular space] + Sodium [extracellular space] -> 2-[(4R)-4-[(1S,2S,5R,7R,10R,11S,14R,15R)-2,15-dimethyl-5-(sulfonatooxy)tetracyclo[8.7.0.0^{2,7}.0^{11,15}]heptadecan-14-yl]pentanamido]ethane-1-sulfonate [cytosol] + Sodium [cytosol]
   Genes: SLC10A6

2375. HMR 9635
   Glycophosphatidylinositol (GPI) signal sequence (C-terminal peptide) [cytosol] <-> Glycophosphatidylinositol (GPI) signal sequence (C-terminal peptide) [extracellular space]

2376. HMR 9638
   4-Aminobutanal [cytosol] <-> 4-Aminobutanal [extracellular space]

2377. HMR 9639
   Alloxan [cytosol] <-> Alloxan [extracellular space]

2378. HMR 9640
   Galactosyl glucosyl ceramide [cytosol] <-> Galactosyl glucosyl ceramide [extracellular space]

2379. Lactosylceramide Endocytosis
   Galactosyl glucosyl ceramide [extracellular space] -> Galactosyl glucosyl ceramide [golgi apparatus]

2380. Lactosylceramide Endocytosis
   Galactosyl glucosyl ceramide [extracellular space] -> Galactosyl glucosyl ceramide [lysosome]

2381. HMR 9642
   ADPribose 2'-phosphate [cytosol] <-> ADPribose 2'-phosphate [extracellular space]

2382. HMR 9644
   (Gal)4 (Glc)1 (GlcNAc)3 (LFuc)2 (Cer)1 [cytosol] <-> (Gal)4 (Glc)1 (GlcNAc)3 (LFuc)2 (Cer)1 [extracellular space]

2383. HMR 9647
   V3(Neuac)2-Gb5Cer ((Gal)3 (GalNAc)1 (Glc)1 (Neu5Ac)2 (Cer)1) [cytosol] <-> V3(Neuac)2-Gb5Cer ((Gal)3 (GalNAc)1 (Glc)1 (Neu5Ac)2 (Cer)1) [extracellular space]

2384. HMR 9648
   ((N-acetyl-D-glucosaminyl)5-(alpha-D-mannosyl)2-beta-D-mannosyl-diacetylchitobiosyl)-L-asparagine (protein) [cytosol] <-> ((N-acetyl-D-glucosaminyl)5-(alpha-D-mannosyl)2-beta-D-mannosyl-diacetylchitobiosyl)-L-asparagine (protein) [extracellular space]

2385. HMR 9652
   Homovanillate [cytosol] -> Homovanillate [extracellular space]

2386. HMR 9656
   4 hydroxy retinoic acid [cytosol] <-> 4 hydroxy retinoic acid [extracellular space]

2387. HMR 9657
   2-keto-3-deoxy-D-glycero-D-galactononic acid [cytosol] <-> 2-keto-3-deoxy-D-glycero-D-galactononic acid [extracellular space]

2388. HMR 9658
   M3Gacpail Prot Heparan Sulfate [cytosol] <-> M3Gacpail Prot Heparan Sulfate [extracellular space]

2389. HMR 9663
   ({[(mannosyl),(phosphoethanolaminyl)]-dimannosyl},{phosphoethanolaminyl})-mannosyl-glucosaminyl-acylphosphatidylinositol-Protein (M4B) [cytosol] <-> ({[(mannosyl),(phosphoethanolaminyl)]-dimannosyl},{phosphoethanolaminyl})-mannosyl-glucosaminyl-acylphosphatidylinositol-Protein (M4B) [extracellular space]

2390. HMR 9720
   Dolichol, human liver homolog [cytosol] -> Dolichol, human liver homolog [extracellular space]

2391. Glucuronidated bile acid excretion (CA-24G)
   ATP [cytosol] + Cholic acid-24glucuronide, CA-24G [cytosol] + H2O [cytosol] -> ADP [cytosol] + Cholic acid-24glucuronide, CA-24G [extracellular space] + H+ [cytosol] + Phosphate [cytosol]
   Genes: ABCC2 or ABCC3 or ABCC3 or ABCC3 or ABCG2

2392. Glucuronidated Compound Transport (CA-24G)
   Cholic acid-24glucuronide, CA-24G [cytosol] <-> Cholic acid-24glucuronide, CA-24G [endoplasmic reticulum]

2393. Glucuronidated bile acid excretion (CDCA-24G)
   ATP [cytosol] + Chenodeoxycholic acid-24glucuronide, CDCA-24G [cytosol] + H2O [cytosol] -> ADP [cytosol] + Chenodeoxycholic acid-24glucuronide, CDCA-24G [extracellular space] + H+ [cytosol] + Phosphate [cytosol]
   Genes: ABCC2 or ABCC3 or ABCC3 or ABCB11 or ABCC3 or ABCG2

2394. Glucuronidated Compound Transport (CDCA-24G)
   Chenodeoxycholic acid-24glucuronide, CDCA-24G [cytosol] <-> Chenodeoxycholic acid-24glucuronide, CDCA-24G [endoplasmic reticulum]

2395. Glucuronidated bile acid excretion (CDCA-3G)
   ATP [cytosol] + Chenodeoxycholic acid-3glucuronide, CDCA-3G [cytosol] + H2O [cytosol] -> ADP [cytosol] + Chenodeoxycholic acid-3glucuronide, CDCA-3G [extracellular space] + H+ [cytosol] + Phosphate [cytosol]
   Genes: ABCC2 or ABCC3 or ABCC3 or ABCB11 or ABCC3 or ABCG2

2396. Glucuronidated Compound Transport (CDCA-3G)
   Chenodeoxycholic acid-3glucuronide, CDCA-3G [cytosol] <-> Chenodeoxycholic acid-3glucuronide, CDCA-3G [endoplasmic reticulum]

2397. Glucuronidated bile acid excretion (DCA-24g)
   ATP [cytosol] + Deoxycholic acid-24glucuronide, CDA-24G [cytosol] + H2O [cytosol] -> ADP [cytosol] + Deoxycholic acid-24glucuronide, CDA-24G [extracellular space] + H+ [cytosol] + Phosphate [cytosol]
   Genes: ABCC2 or ABCC3 or ABCC3 or ABCB11 or ABCC3 or ABCG2

2398. Glucuronidated Compound Transport (DCA-24g)
   Deoxycholic acid-24glucuronide, CDA-24G [cytosol] <-> Deoxycholic acid-24glucuronide, CDA-24G [endoplasmic reticulum]

2399. Glucuronidated bile acid excretion (DCA-3G)
   ATP [cytosol] + Deoxycholic acid-3glucuronide, CDA-3G [cytosol] + H2O [cytosol] -> ADP [cytosol] + Deoxycholic acid-3glucuronide, CDA-3G [extracellular space] + H+ [cytosol] + Phosphate [cytosol]
   Genes: ABCC2 or ABCC3 or ABCC3 or ABCB11 or ABCC3 or ABCG2

2400. Glucuronidated Compound Transport (DCA-3G)
   Deoxycholic acid-3glucuronide, CDA-3G [cytosol] <-> Deoxycholic acid-3glucuronide, CDA-3G [endoplasmic reticulum]

2401. Glucuronidated bile acid excretion (HCA-24G)
   ATP [cytosol] + H2O [cytosol] + Hyocholic acid-24glucuronide, HCA-24G [cytosol] -> ADP [cytosol] + H+ [cytosol] + Hyocholic acid-24glucuronide, HCA-24G [extracellular space] + Phosphate [cytosol]
   Genes: ABCC2 or ABCC3 or ABCC3 or ABCB11 or ABCC3 or ABCG2

2402. Glucuronidated Compound Transport (HCA-24G)
   Hyocholic acid-24glucuronide, HCA-24G [cytosol] <-> Hyocholic acid-24glucuronide, HCA-24G [endoplasmic reticulum]

2403. Glucuronidated bile acid excretion (HCA-6G)
   ATP [cytosol] + H2O [cytosol] + Hyocholic acid-6glucuronide, HCA-6G [cytosol] -> ADP [cytosol] + H+ [cytosol] + Hyocholic acid-6glucuronide, HCA-6G [extracellular space] + Phosphate [cytosol]
   Genes: ABCC2 or ABCC3 or ABCC3 or ABCB11 or ABCC3 or ABCG2

2404. Glucuronidated Compound Transport (HCA-6G)
   Hyocholic acid-6glucuronide, HCA-6G [cytosol] <-> Hyocholic acid-6glucuronide, HCA-6G [endoplasmic reticulum]

2405. Glucuronidated bile acid excretion (HDCA-24G)
   ATP [cytosol] + H2O [cytosol] + Hyodeoxycholic acid-24glucuronide, HDCA-24G [cytosol] -> ADP [cytosol] + H+ [cytosol] + Hyodeoxycholic acid-24glucuronide, HDCA-24G [extracellular space] + Phosphate [cytosol]
   Genes: ABCC2 or ABCC3 or ABCC3 or ABCB11 or ABCC3 or ABCG2

2406. Glucuronidated Compound Transport (HDCA-24G)
   Hyodeoxycholic acid-24glucuronide, HDCA-24G [cytosol] <-> Hyodeoxycholic acid-24glucuronide, HDCA-24G [endoplasmic reticulum]
   Genes: unknown gene

2407. Glucuronidated bile acid excretion (HDCA-6G)
   ATP [cytosol] + H2O [cytosol] + Hyodeoxycholic acid-6glucuronide, HDCA-6G [cytosol] -> ADP [cytosol] + H+ [cytosol] + Hyodeoxycholic acid-6glucuronide, HDCA-6G [extracellular space] + Phosphate [cytosol]
   Genes: ABCC2 or ABCC3 or ABCC3 or ABCB11 or ABCC3 or ABCG2

2408. Glucuronidated Compound Transport (HDCA-6G)
   Hyodeoxycholic acid-6glucuronide, HDCA-6G [cytosol] <-> Hyodeoxycholic acid-6glucuronide, HDCA-6G [endoplasmic reticulum]

2409. Glucuronidated bile acid excretion (LCA-24G)
   ATP [cytosol] + H2O [cytosol] + Lithocholic acid-24glucuronide, CDCA-24G [cytosol] -> ADP [cytosol] + H+ [cytosol] + Lithocholic acid-24glucuronide, CDCA-24G [extracellular space] + Phosphate [cytosol]
   Genes: ABCC2 or ABCC3 or ABCC3 or ABCB11 or ABCC3 or ABCG2

2410. Glucuronidated Compound Transport (LCA-24G)
   Lithocholic acid-24glucuronide, CDCA-24G [cytosol] <-> Lithocholic acid-24glucuronide, CDCA-24G [endoplasmic reticulum]

2411. Glucuronidated bile acid excretion (LCA-3G)
   ATP [cytosol] + H2O [cytosol] + Lithocholic acid-3glucuronide, CDCA-3G [cytosol] -> ADP [cytosol] + H+ [cytosol] + Lithocholic acid-3glucuronide, CDCA-3G [extracellular space] + Phosphate [cytosol]
   Genes: ABCC2 or ABCC3 or ABCC3 or ABCB11 or ABCC3 or ABCG2

2412. Glucuronidated Compound Transport (LCA-3G)
   Lithocholic acid-3glucuronide, CDCA-3G [cytosol] <-> Lithocholic acid-3glucuronide, CDCA-3G [endoplasmic reticulum]

2413. Bile salt transport (hyodeoxycholic acid)
   Hyodesoxycholic Acid [cytosol] <-> Hyodesoxycholic Acid [endoplasmic reticulum]

2414. 1A25HVITD2t
   1-alpha,25-Dihydroxyvitamin D2 [cytosol] <-> 1-alpha,25-Dihydroxyvitamin D2 [extracellular space]

2415. N1-Methylnicotinamide transport
   1 Methylnicotinamide [cytosol] + ATP [cytosol] + H2O [cytosol] -> 1 Methylnicotinamide [extracellular space] + ADP [cytosol] + H+ [cytosol] + Phosphate [cytosol]
   MetaNetX MNXR94710

2416. Transport of 1-Methylnicotinamide
   1 Methylnicotinamide [extracellular space] <-> 1 Methylnicotinamide [cytosol]

2417. Adrenaline Secretion via Secretory Vesicle (ATP Driven)
   Adrenaline [cytosol] + ATP [cytosol] + H2O [cytosol] -> ADP [cytosol] + Adrenaline [extracellular space] + H+ [cytosol] + Phosphate [cytosol]
   Genes: SLC18A1 or SLC18A2

2418. Adrenaline (epinephrine) transport, uniport
   Adrenaline [extracellular space] <-> Adrenaline [cytosol]
   MetaNetX MNXR95489

2419. Biotin uptake
   Biotin [extracellular space] + H+ [extracellular space] <-> Biotin [cytosol] + H+ [cytosol]
   Genes: SLC16A1
   MetaNetX MNXR96334

2420. Release of biotin across the basolatral membrane
   Biotin [cytosol] -> Biotin [extracellular space]
   Rhea 28458, 28459; MetaNetX MNXR96333

2421. Biotin Transport via Sodium Symport
   ATP [cytosol] + Biotin [extracellular space] + H2O [cytosol] + Sodium [extracellular space] -> ADP [cytosol] + Biotin [cytosol] + H+ [cytosol] + Sodium [cytosol] + Phosphate [cytosol]
   Genes: SLC5A6

2422. Biotin uptake (antiport)
   Biotin [extracellular space] + H+ [cytosol] -> Biotin [cytosol] + H+ [extracellular space]
   Genes: SLC19A3
   MetaNetX MNXR96337

2423. Biotin transport via sodium symport
   ATP [cytosol] + Biotin [extracellular space] + H2O [cytosol] + 2 Sodium [extracellular space] -> ADP [cytosol] + Biotin [cytosol] + H+ [cytosol] + 2 Sodium [cytosol] + Phosphate [cytosol]
   Genes: SLC5A6
   MetaNetX MNXR96336

2424. HMR 9609
   Biotin [extracellular space] + 2 Sodium [extracellular space] -> Biotin [cytosol] + 2 Sodium [cytosol]
   Genes: SLC5A6

2425. Bile acid intracellular transport
   Chenodeoxyglycocholate [extracellular space] <-> Chenodeoxyglycocholate [cytosol]
   MetaNetX MNXR97264

2426. ATP-binding Cassette (ABC) TCDB:3.A.1.201.2
   ATP [cytosol] + Chenodeoxyglycocholate [cytosol] + H2O [cytosol] -> ADP [cytosol] + Chenodeoxyglycocholate [extracellular space] + H+ [cytosol] + Phosphate [cytosol]
   Genes: ABCB11
   MetaNetX MNXR105429

2427. Glycoside-Pentoside-Hexuronide (GPH):Cation Symporter TCDB:2.A.28.1.1
   Chenodeoxyglycocholate [extracellular space] + 2 Sodium [extracellular space] -> Chenodeoxyglycocholate [cytosol] + 2 Sodium [cytosol]
   Genes: SLC10A1
   MetaNetX MNXR105480

2428. Fatty acid electroneutral transport
   Sodium [cytosol] + Octadecenoate (n-C18:1) [cytosol] <-> Sodium [extracellular space] + Octadecenoate (n-C18:1) [extracellular space]
   Genes: SLC27A1 or SLC27A1
   MetaNetX MNXR99451

2429. Octadecenoate  n C181  transport in via uniport
   Octadecenoate (n-C18:1) [extracellular space] <-> Octadecenoate (n-C18:1) [cytosol]
   Genes: SLC27A5
   Rhea 33655, 33656; MetaNetX MNXR99110

2430. ATP-binding Cassette (ABC) TCDB:3.A.1.211.1
   ATP [cytosol] + H2O [cytosol] + Octadecenoate (n-C18:1) [cytosol] -> ADP [cytosol] + H+ [cytosol] + Octadecenoate (n-C18:1) [extracellular space] + Phosphate [cytosol]
   Genes: ABCA1
   MetaNetX MNXR105488

2431. Uptake of octadecenoate by the enterocytes
   ATP [cytosol] + CoA [cytosol] + Octadecenoate (n-C18:1) [extracellular space] -> AMP [cytosol] + Octadecenoyl-CoA (n-C18:1CoA) [cytosol] + Diphosphate [cytosol]
   Genes: SLC27A4
   MetaNetX MNXR102175

2432. Fatty acid electroneutral transport
   Sodium [cytosol] + Octadecanoate (n-C18:0) [cytosol] <-> Sodium [extracellular space] + Octadecanoate (n-C18:0) [extracellular space]
   Genes: SLC27A1 or SLC27A1
   MetaNetX MNXR99452

2433. Octadecanoate  n C180  transport in via uniport
   Octadecanoate (n-C18:0) [extracellular space] <-> Octadecanoate (n-C18:0) [cytosol]
   Genes: SLC27A5
   Rhea 39807, 39808; MetaNetX MNXR99109

2434. HMR 0253
   ATP [cytosol] + H2O [cytosol] + Octadecanoate (n-C18:0) [cytosol] -> ADP [cytosol] + H+ [cytosol] + Octadecanoate (n-C18:0) [extracellular space] + Phosphate [cytosol]
   Genes: ABCA1

2435. Uptake of octadecanoate (n-C18:0) by the enterocytes, EC 6.2.1.3
   ATP [cytosol] + CoA [cytosol] + Octadecanoate (n-C18:0) [extracellular space] -> AMP [cytosol] + Diphosphate [cytosol] + Stearoyl-CoA (n-C18:0CoA) [cytosol]
   MetaNetX MNXR102141

2436. Fatty acid electroneutral transport
   Sodium [cytosol] + Nervonic acid [cytosol] <-> Sodium [extracellular space] + Nervonic acid [extracellular space]
   Genes: SLC27A5 or SLC27A2
   MetaNetX MNXR99458

2437. Fatty acid transport via diffusion
   Nervonic acid [extracellular space] <-> Nervonic acid [cytosol]
   MetaNetX MNXR102024

2438. Transport of 15-Tetracosenoate, Active Transport
   ATP [cytosol] + H2O [cytosol] + Nervonic acid [cytosol] -> ADP [cytosol] + H+ [cytosol] + Nervonic acid [extracellular space] + Phosphate [cytosol]

2439. Transport of 15-Tetracosenoate, Diffusion
   ATP [cytosol] + H2O [cytosol] + Nervonic acid [extracellular space] -> ADP [cytosol] + H+ [cytosol] + Nervonic acid [cytosol] + Phosphate [cytosol]
   Genes: SLC27A5 or SLC27A3 or SLC27A1 or SLC27A2 or SLC27A4 or SLC27A6

2440. Histamine uniport
   Histamine extracellular [extracellular space] <-> Histamine extracellular [cytosol]
   Genes: SLC22A2 or SLC22A3 or SLC22A2 or SLC22A5
   MetaNetX MNXR100641

2441. Histamine Secretion via Secretory Vesicle (ATP Driven)
   ATP [cytosol] + H2O [cytosol] + Histamine extracellular [cytosol] -> ADP [cytosol] + H+ [cytosol] + Histamine extracellular [extracellular space] + Phosphate [cytosol]
   Genes: SLC18A1 or SLC18A2

2442. Fatty acid transport via diffusion
   Alpha-Linolenic acid, C18:3, n-3 [extracellular space] <-> Alpha-Linolenic acid, C18:3, n-3 [cytosol]
   Genes: SLC27A5
   MetaNetX MNXR101110

2443. ATP-binding Cassette (ABC) TCDB:3.A.1.211.1
   ATP [cytosol] + H2O [cytosol] + Alpha-Linolenic acid, C18:3, n-3 [cytosol] -> ADP [cytosol] + H+ [cytosol] + Alpha-Linolenic acid, C18:3, n-3 [extracellular space] + Phosphate [cytosol]
   Genes: ABCA1
   MetaNetX MNXR105493

2444. Fatty acid transport via diffusion
   Gamma-linolenic acid [extracellular space] <-> Gamma-linolenic acid [cytosol]
   Genes: SLC27A5
   MetaNetX MNXR101114

2445. ATP-binding Cassette (ABC) TCDB:3.A.1.211.1
   ATP [cytosol] + H2O [cytosol] + Gamma-linolenic acid [cytosol] -> ADP [cytosol] + H+ [cytosol] + Gamma-linolenic acid [extracellular space] + Phosphate [cytosol]
   Genes: ABCA1
   MetaNetX MNXR105492

2446. Metanephrine secretion via secretory vesicle (ATP driven)
   ATP [cytosol] + H2O [cytosol] + Metanephrine [cytosol] -> ADP [cytosol] + H+ [cytosol] + Metanephrine [extracellular space] + Phosphate [cytosol]
   MetaNetX MNXR101466

2447. Transport of Metanephrine
   Metanephrine [extracellular space] <-> Metanephrine [cytosol]

2448. Norepinephrine uniport
   Norepinephrine [extracellular space] <-> Norepinephrine [cytosol]
   Genes: SLC22A2 or SLC22A3 or SLC22A2 or SLC22A1
   MetaNetX MNXR102019

2449. Secretion of Noradrenaline  via Secretory Vesicle (ATP Driven)
   ATP [cytosol] + H2O [cytosol] + Norepinephrine [cytosol] -> ADP [cytosol] + H+ [cytosol] + Norepinephrine [extracellular space] + Phosphate [cytosol]
   Genes: SLC18A1 or SLC18A2

2450. HMR 9615
   Sodium [extracellular space] + Norepinephrine [extracellular space] -> Sodium [cytosol] + Norepinephrine [cytosol]
   Genes: SLC6A2 or SLC6A3

2451. Phosphatidylethanolamine flippase
   ATP [cytosol] + H2O [cytosol] + Phosphatidylethanolamine (homo sapiens) [extracellular space] -> ADP [cytosol] + H+ [cytosol] + Phosphatidylethanolamine (homo sapiens) [cytosol] + Phosphate [cytosol]
   Genes: ATP10A or ATP8A1 or ABCB4
   MetaNetX MNXR102477

2452. Phosphatidylethanolamine Transport
   Phosphatidylethanolamine (homo sapiens) [extracellular space] <-> Phosphatidylethanolamine (homo sapiens) [cytosol]
   MetaNetX MNXR102505

2453. HMR 0469
   ATP [cytosol] + H2O [cytosol] + Phosphatidylethanolamine (homo sapiens) [cytosol] -> ADP [cytosol] + H+ [cytosol] + Phosphatidylethanolamine (homo sapiens) [extracellular space] + Phosphate [cytosol]

2454. Phosphatidylglycerol Transport
   Phosphatidylglycerol (homo sapiens) [extracellular space] <-> Phosphatidylglycerol (homo sapiens) [cytosol]
   MetaNetX MNXR102544

2455. Phosphatidylglycerol Transport by ABCa3
   ATP [cytosol] + H2O [cytosol] + Phosphatidylglycerol (homo sapiens) [cytosol] -> ADP [cytosol] + H+ [cytosol] + Phosphatidylglycerol (homo sapiens) [extracellular space] + Phosphate [cytosol]
   Genes: ABCA3

2456. Phylloquinone transport
   ATP [cytosol] + H2O [cytosol] + Phylloquinone [extracellular space] -> ADP [cytosol] + H+ [cytosol] + Phylloquinone [cytosol] + Phosphate [cytosol]
   MetaNetX MNXR102652

2457. Transport of vit K into lymph
   Phylloquinone [cytosol] -> Phylloquinone [extracellular space]
   MetaNetX MNXR105205

2458. D-proline reversible transport via proton symport
   H+ [extracellular space] + D-Proline [extracellular space] <-> H+ [cytosol] + D-Proline [cytosol]
   Genes: SLC36A1
   MetaNetX MNXR103188

2459. D-proline transport, extracellular
   D-Proline [cytosol] <-> D-Proline [extracellular space]
   MetaNetX MNXR103209

2460. Phosphatidylserine flippase
   ATP [cytosol] + H2O [cytosol] + Phosphatidylserine (homo sapiens) [extracellular space] -> ADP [cytosol] + H+ [cytosol] + Phosphate [cytosol] + Phosphatidylserine (homo sapiens) [cytosol]
   Genes: ATP8A1 or ATP10A
   MetaNetX MNXR103247

2461. Transport of Phosphatidylserine
   Phosphatidylserine (homo sapiens) [extracellular space] <-> Phosphatidylserine (homo sapiens) [cytosol]
   MetaNetX MNXR103316

2462. Phosphatidylserine Transport by ABCa1
   ATP [cytosol] + H2O [cytosol] + Phosphatidylserine (homo sapiens) [cytosol] -> ADP [cytosol] + H+ [cytosol] + Phosphate [cytosol] + Phosphatidylserine (homo sapiens) [extracellular space]
   Genes: ABCA1

2463. Fatty acid transport via diffusion
   Pentadecanoate C150 [extracellular space] <-> Pentadecanoate C150 [cytosol]
   MetaNetX MNXR103325

2464. HMR 0215
   ATP [cytosol] + H2O [cytosol] + Pentadecanoate C150 [cytosol] -> ADP [cytosol] + H+ [cytosol] + Phosphate [cytosol] + Pentadecanoate C150 [extracellular space]
   Genes: ABCA1

2465. Serotonin uniport
   Serotonin [extracellular space] <-> Serotonin [cytosol]
   Genes: SLC22A2 or SLC22A1 or SLC22A2
   MetaNetX MNXR104538

2466. Serotonin Transport by Ent4
   H+ [extracellular space] + Serotonin [extracellular space] <-> H+ [cytosol] + Serotonin [cytosol]
   Genes: SLC29A4

2467. Fatty acid transport via diffusion
   Stearidonic acid C18:4, n-3 [extracellular space] <-> Stearidonic acid C18:4, n-3 [cytosol]
   MetaNetX MNXR104604

2468. ATP-binding Cassette (ABC) TCDB:3.A.1.211.1
   ATP [cytosol] + H2O [cytosol] + Stearidonic acid C18:4, n-3 [cytosol] -> ADP [cytosol] + H+ [cytosol] + Phosphate [cytosol] + Stearidonic acid C18:4, n-3 [extracellular space]
   Genes: ABCA1
   MetaNetX MNXR105489

2469. Fatty acid transport via diffusion
   Tetracosahexaenoic acid, n-3 [extracellular space] <-> Tetracosahexaenoic acid, n-3 [cytosol]
   MetaNetX MNXR104783

2470. HMR 0375
   ATP [cytosol] + H2O [cytosol] + Tetracosahexaenoic acid, n-3 [cytosol] -> ADP [cytosol] + H+ [cytosol] + Phosphate [cytosol] + Tetracosahexaenoic acid, n-3 [extracellular space]
   Genes: ABCA1

2471. Fatty acid transport via diffusion
   Tetracosapentaenoic acid, n-3 [extracellular space] <-> Tetracosapentaenoic acid, n-3 [cytosol]
   MetaNetX MNXR104787

2472. HMR 0371
   ATP [cytosol] + H2O [cytosol] + Tetracosapentaenoic acid, n-3 [cytosol] -> ADP [cytosol] + H+ [cytosol] + Phosphate [cytosol] + Tetracosapentaenoic acid, n-3 [extracellular space]
   Genes: ABCA1

2473. Fatty acid transport via diffusion
   Tetracosapentaenoic acid, n-6 [extracellular space] <-> Tetracosapentaenoic acid, n-6 [cytosol]
   MetaNetX MNXR104791

2474. HMR 0423
   ATP [cytosol] + H2O [cytosol] + Tetracosapentaenoic acid, n-6 [cytosol] -> ADP [cytosol] + H+ [cytosol] + Phosphate [cytosol] + Tetracosapentaenoic acid, n-6 [extracellular space]
   Genes: ABCA1

2475. Fatty acid transport via diffusion
   Tetracosatetraenoic acid n-6 [extracellular space] <-> Tetracosatetraenoic acid n-6 [cytosol]
   MetaNetX MNXR104795

2476. HMR 0419
   ATP [cytosol] + H2O [cytosol] + Tetracosatetraenoic acid n-6 [cytosol] -> ADP [cytosol] + H+ [cytosol] + Phosphate [cytosol] + Tetracosatetraenoic acid n-6 [extracellular space]
   Genes: ABCA1

2477. Fatty acid transport via diffusion
   Timnodonic acid C20:5, n-3 [extracellular space] <-> Timnodonic acid C20:5, n-3 [cytosol]
   MetaNetX MNXR104905

2478. HMR 0363
   ATP [cytosol] + H2O [cytosol] + Timnodonic acid C20:5, n-3 [cytosol] -> ADP [cytosol] + H+ [cytosol] + Phosphate [cytosol] + Timnodonic acid C20:5, n-3 [extracellular space]
   Genes: ABCA1

2479. Fatty acid transport
   Tetradecanoate (n-C14:0) [extracellular space] <-> Tetradecanoate (n-C14:0) [cytosol]
   Genes: SLC27A2
   MetaNetX MNXR99092

2480. ATP-binding Cassette (ABC) TCDB:3.A.1.211.1
   ATP [cytosol] + H2O [cytosol] + Tetradecanoate (n-C14:0) [cytosol] -> ADP [cytosol] + H+ [cytosol] + Phosphate [cytosol] + Tetradecanoate (n-C14:0) [extracellular space]
   Genes: ABCA1
   MetaNetX MNXR105500

2481. Uptake of uptake of Hexadecanoate by the enterocytes by the enterocytes
   ATP [cytosol] + CoA [cytosol] + Tetradecanoate (n-C14:0) [extracellular space] -> AMP [cytosol] + Diphosphate [cytosol] + Tetradecanoyl-CoA (n-C14:0CoA) [cytosol]
   MetaNetX MNXR104970

2482. Fatty acid transport via diffusion
   Vaccenic acid [extracellular space] <-> Vaccenic acid [cytosol]
   MetaNetX MNXR105180

2483. HMR 0261
   ATP [cytosol] + H2O [cytosol] + Vaccenic acid [cytosol] -> ADP [cytosol] + H+ [cytosol] + Phosphate [cytosol] + Vaccenic acid [extracellular space]
   Genes: ABCA1

2484. Zinc (Zn2+)-Iron (Fe2+) Permease (Zip), Tcdb:2.A.55.2.3
   H+ [extracellular space] + Zinc [extracellular space] -> H+ [cytosol] + Zinc [cytosol]
   Genes: SLC11A1

2485. Cation Diffusion Facilitator (Cdf) Tcdb:2.A.4.2.3
   Zinc [cytosol] -> Zinc [extracellular space]
   Genes: SLC30A1

2486. Transport of Glycylproline by the apical PEPT1 amino acid transporters across the brush border cells of the enterocytes of the intestine and renal cells
   Glycylproline [extracellular space] + H+ [extracellular space] -> Glycylproline [cytosol] + H+ [cytosol]
   Genes: SLC15A1
   MetaNetX MNXR100359

2487. Transport of Glycylproline
   Glycylproline [cytosol] <-> Glycylproline [extracellular space]

2488. Transport of Leucylleucine by the apical PEPT1 amino acid transporters across the brush border cells of the enterocytes of the intestine and renal cells
   H+ [extracellular space] + Leucylleucine [extracellular space] -> H+ [cytosol] + Leucylleucine [cytosol]
   Genes: SLC15A1
   MetaNetX MNXR101051

2489. Transport of Leucylleucine, Reversible
   Leucylleucine [cytosol] <-> Leucylleucine [extracellular space]

2490. Transport of Prolylglycine by the apical PEPT1 amino acid transporters across the brush border cells of the enterocytes of the intestine and renal cells
   H+ [extracellular space] + L-Prolinylglycine [extracellular space] -> H+ [cytosol] + L-Prolinylglycine [cytosol]
   Genes: SLC15A1
   MetaNetX MNXR103189

2491. Transport of Prolylglycine
   L-Prolinylglycine [cytosol] <-> L-Prolinylglycine [extracellular space]

2492. Thiamine exit from the neterocytes
   ATP [cytosol] + H2O [cytosol] + Thiamin [cytosol] -> ADP [cytosol] + H+ [cytosol] + Phosphate [cytosol] + Thiamin [extracellular space]
   Rhea 29811, 29812; MetaNetX MNXR104816

2493. Thiamine transprot (passive - red blood cell)
   Thiamin [extracellular space] <-> Thiamin [cytosol]
   Rhea 34919, 34920; MetaNetX MNXR104831

2494. Thiamine transport in via proton  antiport
   H+ [cytosol] + Thiamin [extracellular space] <-> H+ [extracellular space] + Thiamin [cytosol]
   Genes: SLC19A3 or SLC19A2
   MetaNetX MNXR104829

2495. Efflux of alpha-Tocopherol into the lyphatics in chylomicrons
   ATP [cytosol] + Alpha-Tocopherol [cytosol] + H2O [cytosol] -> ADP [cytosol] + Alpha-Tocopherol [extracellular space] + H+ [cytosol] + Phosphate [cytosol]
   Genes: ABCA1
   MetaNetX MNXR105204

2496. Alpha-Tocopherol (Vit. E) transport
   Alpha-Tocopherol [extracellular space] -> Alpha-Tocopherol [cytosol]
   Genes: SCARB1 and NPC1L1
   MetaNetX MNXR96146

2497. Glycerol transport via channel
   Glycerol [cytosol] <-> Glycerol [extracellular space]
   Rhea 29675, 29676; MetaNetX MNXR100343

2498. Water And Glycerol Transport by Aqp
   Glycerol [extracellular space] + H2O [extracellular space] <-> Glycerol [cytosol] + H2O [cytosol]
   Genes: AQP9 or AQP3 or AQP7 or AQP10

2499. Vitamin Transport by ABCa4
   ATP [cytosol] + H2O [cytosol] + All-trans-Retinal [extracellular space] -> ADP [cytosol] + H+ [cytosol] + Phosphate [cytosol] + All-trans-Retinal [cytosol]
   Genes: ABCA4

Subsystem: Transport, extracellular